Tyrosine metabolism in Homo sapiens
Subsystem of blankName (saracardoso/Metabolic_Models), a genome-scale metabolic model of Homo sapiens. It holds 53 reactions and 40 genes.

1. MAR04681, EC 4.1.1.28
   H+ + phenylalanine -> CO2 + phenethylamine  (cytosol)
   Genes: DDC Closed in the default model.

2. MAR04682, EC 1.4.3.4, 1.4.3.21
   H2O + O2 + phenethylamine -> H+ + H2O2 + NH3 + phenylacetaldehyde  (cytosol)
   Genes: AOC1 or MAOB or AOC3 or AOC2 or MAOA Closed in the default model.

3. MAR04683, EC 1.2.1.5, 1.2.1.39
   H2O + NAD+ + phenylacetaldehyde -> 2 H+ + NADH + phenylacetate  (cytosol)
   Genes: ALDH3B1 or ALDH3A1 or ALDH3B2 or ALDH1A3
   Evidence: PMID 15230339 Closed in the default model.

4. MAR04686, EC 1.2.1.5
   2 H+ + NADPH + phenylacetate -> H2O + NADP+ + phenylacetaldehyde  (cytosol)
   Genes: ALDH3B1 or ALDH3A1 or ALDH3B2 or ALDH1A3
   Evidence: PMID 17379813, 18621017 Closed in the default model.

5. Formation of Tyraminium (MAR11224)
   H+ + NADPH + O2 + phenethylamine -> H2O + NADP+ + tyramine  (cytosol)
   Evidence: PMID 23683503 Closed in the default model.

6. MAR08535, EC 2.8.2.1
   PAPS + tyramine -> H+ + PAP + tyramine-O-sulfate  (cytosol)
   Genes: SULT1A1 or SULT1A2 or SULT1A4 or SULT1A3 Closed in the default model.

7. Formation of Dopamine (MAR11225)
   H+ + NADPH + O2 + tyramine -> dopamine + H2O + NADP+  (cytosol)
   Evidence: PMID 23683503 Closed in the default model.

8. MAR07689, EC 2.8.2.1
   dopamine + PAPS -> dopamine-3-O-sulfate + H+ + PAP  (cytosol)
   Genes: SULT1A1 or SULT1A2 or SULT1A4 or SULT1A3

9. Dopamine 4-O-Sulfotransferase (MAR12001), EC 2.8.2.1
   dopamine + PAPS -> H+ + PAP + Dopamine 4-O-Sulphate  (cytosol)
   Genes: SULT1A1 or SULT1A3
   Evidence: PMID 23683503

10. Dopamine 4-O-Glucuronidation (MAR12002), EC 2.4.1.17
   dopamine + UDP-glucuronate -> H+ + UDP + Dopamine-4-O-Glucuronide  (cytosol)
   Genes: (CHPF and CHSY1) or CSGALNACT1 or CSGALNACT2 or CHSY3
   Evidence: PMID 19116261

11. Dopamine 3-O-Glucuronidation (MAR12003), EC 2.4.1.17
   dopamine + UDP-glucuronate -> H+ + UDP + Dopamine-3-O-Glucuronide  (cytosol)
   Genes: (CHPF and CHSY1) or CSGALNACT1 or CSGALNACT2 or CHSY3
   Evidence: PMID 23683503

12. Tyrosinase: Dopamine Oxidation (MAR12004), EC 1.14.18.1
   2 dopamine + O2 -> 2 dopamine-O-quinone + 2 H2O  (cytosol)
   Genes: TYR
   Evidence: PMID 10563835

13. Dopamine-O-Quinone Cysteine Addition (MAR12018)
   cysteine + dopamine-O-quinone -> 5-S-Cysteinyldopamine  (cytosol)
   Evidence: PMID 9952424 Closed in the default model.

14. MAR04702, EC 4.1.1.-
   homogentisate + NADPH + O2 -> CO2 + gentisate aldehyde + H2O + NADP+  (cytosol)

15. MAR04703, EC 1.2.1.29
   gentisate aldehyde + H2O + NAD+ -> 2,5-dihydroxybenzoate + 2 H+ + NADH  (cytosol)
   Genes: AOX1
   Evidence: PMID 11569919, 16143537 Closed in the default model.

16. MAR04704, EC 1.2.3.1
   gentisate aldehyde + H2O + O2 -> 2,5-dihydroxybenzoate + H+ + H2O2  (cytosol)
   Genes: AOX1
   Evidence: PMID 11569919, 16143537

17. MAR07701, EC 1.11.1.-, 1.6.3.1
   H+ + NADPH + O2 -> H2O2 + NADP+  (cytosol)
   Genes: DUOX1 or DUOX2 Closed in the default model.

18. MAR08094
   noradrenaline + PAPS -> H+ + norepinephrine sulfate + PAP  (cytosol)
   Genes: SULT1A3

19. MAR08529, EC 1.4.3.6, 1.4.3.21, 1.4.3.22
   H2O + methylamine + O2 -> formaldehyde + H+ + H2O2 + NH3  (cytosol)
   Genes: AOC1 or AOC3 or AOC2 Closed in the default model.

20. MAR03935, EC 4.4.1.22
   formaldehyde + GSH <-> hydroxymethylglutathione  (cytosol)
   Genes: HMGCL

21. MAR08530, EC 1.1.1.1
   formaldehyde + GSH + NAD+ -> formylglutathione + H+ + NADH  (cytosol)
   Genes: ADHFE1 or ADH6 or ADH1A or ADH7 or ADH1B or ADH5 or ADH4 or ADH1C Closed in the default model.

22. MAR08534, EC 2.8.2.1
   PAPS + triiodothyronine -> 3,5,3-triiodothyronine-4-sulfate + H+ + PAP  (cytosol)
   Genes: SULT1A1 or SULT1A2 or SULT1A4 or SULT1A3 Closed in the default model.

23. MAR08537, EC 1.14.16.2
   O2 + tetrahydrobiopterin + tyrosine -> 4alpha-hydroxytetrahydrobiopterin + L-dopa  (cytosol)
   Genes: TH Closed in the default model.

24. MAR08542, EC 1.14.18.1
   2 L-dopa + O2 -> 2 H2O + 2 L-dopaquinone  (cytosol)
   Genes: TYR

25. MAR08541, EC 1.14.18.1
   O2 + 2 tyrosine -> 2 L-dopa  (cytosol)
   Genes: TYR Closed in the default model.

26. Methylamine Oxidase (MAR01515), EC 1.4.3.6
   H2O + methylamine + O2 -> formaldehyde + H2O2 + NH4+  (cytosol)
   Genes: AOC1 or AOC3 or AOC2
   Evidence: PMID 11136547, 14715500, 9131641 Closed in the default model.

27. Acetylation of Tyrosine (MAR11458), EC 2.3.1.1
   acetyl-CoA + tyrosine -> CoA + H+ + N-Acetyl-Tyrosine  (mitochondria)
   Evidence: PMID 7705801, 2507878, 11005799 Closed in the default model.

28. Alternative Route for Formation of Succinylacetone, from Fumarylacetoacetate (MAR11462)
   fumarylacetoacetate + H+ + NADH -> NAD+ + Succinyl-Acetoacetate  (cytosol)
   Evidence: PMID 270706, 8790725, 12052898, 16448836, 7246125, 8776026 Closed in the default model.

29. Alternative Route for Formation of Succinylacetone, from Succinyl-Acetoacetate (MAR11464)
   H+ + Succinyl-Acetoacetate -> CO2 + Succinylacetone  (cytosol)
   Evidence: PMID 270706, 8790725, 12052898, 16448836, 7246125, 8776026

30. Alternative Route for Formation of Succinylacetone, from Maleylacetoacetate (MAR11463)
   4-maleylacetoacetate + H+ + NADH -> NAD+ + Succinyl-Acetoacetate  (cytosol)
   Evidence: PMID 270706, 8790725, 12052898, 16448836, 7246125, 8776026

31. Formation of Vanilpyruvic Acid from Vanilalanine (MAR11467), EC 2.6.1.2
   3-O-methyldopa + AKG -> glutamate + Vanilpyruvic Acid  (cytosol)
   Genes: GPT2 or GPT Closed in the default model.

32. Formation of Vanil-Lactate (MAR11468)
   H+ + NADH + Vanilpyruvic Acid -> NAD+ + Vanil-Lactate  (cytosol) Closed in the default model.

33. Acetylation of 3-Methoxy-Tyrosine (MAR11470)
   acetyl-CoA + 3-O-methyldopa -> CoA + H+ + N-Acetylvanilalanine  (mitochondria) Closed in the default model.

34. 3, 4-Dihydroxyphenylethanol:NADP+ Reductase (MAR12005), EC 1.1.1.2
   3,4-dihydroxyphenylacetaldehyde + H+ + NADPH -> NADP+ + 3,4-Dihydroxyphenylethanol  (cytosol)
   Genes: AKR1A1
   Evidence: PMID 10797558

35. Gamma-Glutamyltransferase (MAR12014), EC 2.3.2.2
   H2O + 5-S-glutathionyl-L-dopa <-> glutamate + 5-S-Cysteinylglycine Dopa  (extracellular)
   Genes: GGT5
   Evidence: PMID 9195564

36. Cysteinylglycine Dipeptidase (MAR12015)
   H2O + 5-S-Cysteinylglycine Dopa -> glycine + 5-S-cysteinyldopa  (extracellular)
   Evidence: PMID 9195564 Closed in the default model.

37. MAR04685, EC 1.2.1.5, 1.2.1.39
   H2O + NAD+ + phenylacetaldehyde -> 2 H+ + NADH + phenylacetate  (mitochondria)
   Genes: ALDH3B1 or ALDH3A1 or ALDH3B2 or ALDH1A3
   Evidence: PMID 15230339 Closed in the default model.

38. MAR04687, EC 1.2.1.5
   2 H+ + NADPH + phenylacetate -> H2O + NADP+ + phenylacetaldehyde  (mitochondria)
   Genes: ALDH3B1 or ALDH3A1 or ALDH3B2 or ALDH1A3
   Evidence: PMID 17379813, 18621017 Closed in the default model.

39. MAR06988, EC 1.11.1.8
   2 H+ + H2O2 + 2 iodide -> 2 H2O + iodine  (cytosol)
   Genes: TPO

40. MAR08543, EC 1.11.1.8
   3-iodo-L-tyrosine + iodine -> 3,5-diiodo-L-tyrosine + H+ + iodide  (cytosol)
   Genes: TPO

41. MAR08544, EC 1.11.1.8
   iodine + tyrosine -> 3-iodo-L-tyrosine + H+ + iodide  (cytosol)
   Genes: TPO

42. MAR08533, EC 1.14.18.1
   2 2-carboxy-2,3-dihydro-5,6-dihydroxyindole + O2 -> 2 H2O + 2 L-dopachrome  (cytosol)
   Genes: TYR Closed in the default model.

43. MAR09733
   H+ + L-dopachrome -> CO2 + 5,6-dihydroxyindole  (cytosol) Closed in the default model.

44. MAR09734, EC 1.14.18.1
   O2 + 2 5,6-dihydroxyindole -> 2 H2O + 2 indole-5,6-quinone  (cytosol)
   Genes: TYR Closed in the default model.

45. MAR08540
   5,6-dihydroxyindole-2-carboxylate + O2 + indole-5,6-quinone -> H2O + eumelanin  (cytosol) Closed in the default model.

46. RE3198C (MAR03599)
   H+ + L-dopachrome + NADH -> 2-carboxy-2,3-dihydro-5,6-dihydroxyindole + NAD+  (cytosol)
   Evidence: PMID 11744399 Closed in the default model.

47. L-Dopachrome Decarboxylation (MAR12012)
   H+ + L-dopachrome -> CO2 + dopaminochrome  (cytosol)
   Evidence: PMID 23683503 Closed in the default model.

48. Tyrosinase: 5, 6-Dihydroxyindole Oxygen Oxidoreductase (MAR12024), EC 1.14.18.1
   2 dopaminochrome + O2 -> 2 H2O + 2 indole-5,6-quinone  (cytosol)
   Genes: TYR
   Evidence: PMID 24548101 Closed in the default model.

49. Leukoaminochrome Autoxidation (MAR12019)
   leukoaminochrome + O2 -> H2O2 + 2,3-Dihydro-1H-Indole-5,6-Dione  (cytosol)
   Evidence: PMID 22966478

50. Dt-Diaphorase: NADP Quinone Oxireductase (MAR12020)
   H+ + NADPH + 2,3-Dihydro-1H-Indole-5,6-Dione -> leukoaminochrome + NADP+  (cytosol)
   Genes: NQO1
   Evidence: PMID 22966478 Closed in the default model.

51. Dt-Diaphorase: NAD Quinone Oxireductase (MAR12021)
   H+ + NADH + 2,3-Dihydro-1H-Indole-5,6-Dione -> leukoaminochrome + NAD+  (cytosol)
   Genes: NQO1
   Evidence: PMID 22966478 Closed in the default model.

52. 2, 3-Dihydro-1H-Indole-5, 6-Dione Tautomerization (MAR12022)
   2,3-Dihydro-1H-Indole-5,6-Dione -> dopaminochrome  (cytosol) Closed in the default model.

53. 2, 3-Dihydro-1H-Indole-5, 6-Dione Glutathione Conjugation (MAR12023), EC 2.5.1.18
   GSH + 2,3-Dihydro-1H-Indole-5,6-Dione <-> 4-S-Glutathionyl-5,6-Dihydroxyindoline  (cytosol)
   Genes: GSTM2
   Evidence: PMID 24548101

Genes: HMGCL, DDC, AOC1, MAOB, AOC3, AOC2, MAOA, ALDH3B1, ALDH3A1, ALDH3B2, ALDH1A3, AOX1, TPO, SULT1A1, SULT1A2, SULT1A4, SULT1A3, DUOX1, DUOX2, ADHFE1, ADH6, ADH1A, ADH7, ADH1B, ADH5, ADH4, ADH1C, TYR, TH, GPT2, GPT, CHPF, CHSY1, CSGALNACT1, CSGALNACT2, CHSY3, AKR1A1, GGT5, NQO1, GSTM2